CDP-diacylglycerol biosynthesis III in an organism or community that the file does not name
Subsystem of filtered-Reactions.tbl (DriesClose/Validation-PaRMMoSaHN), a genome-scale metabolic model of an organism or community that the file does not name. It holds 17 reactions and 2 genes.

1. sn-Glycerol-3-phosphate:NAD+ 2-oxidoreductase, EC 1.1.1.8
   H+ + NADH + Glycerone-phosphate => NAD + Glycerol-3-phosphate  (cytosol)
   Genes: MAHDIM_07610

2. sn-Glycerol-3-phosphate:NADP+ 2-oxidoreductase, EC 1.1.1.94
   H+ + NADPH + Glycerone-phosphate => NADP + Glycerol-3-phosphate  (cytosol)
   Genes: MAHDIM_07610

3. CTP:phosphatidate cytidyltransferase, EC 2.7.7.41
   CTP + 1,2-diacyl-sn-glycerol 3-phosphate <=> PPi + H+ + CDP-diacylglycerol  (cytosol)
   Genes: MAHDIM_12135

4. CDP-diacylglycerol synthetase (n-C12:0), EC 2.7.7.41
   CTP + 1,2-didodecanoyl-sn-glycerol 3-phosphate => PPi + H+ + CDP-1,2-didodecanoylglycerol  (cytosol)
   Genes: MAHDIM_12135

5. CDP-diacylglycerol synthetase (n-C14:0), EC 2.7.7.41
   CTP + 1,2-ditetradecanoyl-sn-glycerol 3-phosphate => PPi + H+ + CDP-1,2-ditetradecanoylglycerol  (cytosol)
   Genes: MAHDIM_12135

6. CDP-diacylglycerol synthetase (n-C14:1), EC 2.7.7.41
   CTP + 1,2-ditetradec-7-enoyl-sn-glycerol 3-phosphate => PPi + H+ + CDP-1,2-ditetradec-7-enoylglycerol  (cytosol)
   Genes: MAHDIM_12135

7. CDP-diacylglycerol synthetase (n-C16:0), EC 2.7.7.41
   CTP + 1,2-dihexadecanoyl-sn-glycerol 3-phosphate => PPi + H+ + CDP-1,2-dihexadecanoylglycerol  (cytosol)
   Genes: MAHDIM_12135

8. CDP-diacylglycerol synthetase (n-C16:1), EC 2.7.7.41
   CTP + 1,2-dihexadec-9-enoyl-sn-glycerol 3-phosphate => PPi + H+ + CDP-1,2-dihexadec-9-enoylglycerol  (cytosol)
   Genes: MAHDIM_12135

9. CDP-diacylglycerol synthetase (n-C18:0), EC 2.7.7.41
   CTP + 1,2-dioctadecanoyl-sn-glycerol 3-phosphate => PPi + H+ + CDP-1,2-dioctadecanoylglycerol  (cytosol)
   Genes: MAHDIM_12135

10. CDP-diacylglycerol synthetase (n-C18:1), EC 2.7.7.41
   CTP + 1,2-dioctadec-11-enoyl-sn-glycerol 3-phosphate => PPi + H+ + CDP-1,2-dioctadec-11-enoylglycerol  (cytosol)
   Genes: MAHDIM_12135

11. isoheptadecanoyl-phosphatidate cytidylyltransferase, EC 2.7.7.41
   CTP + 1,2-diisoheptadecanoyl-sn-glycerol 3-phosphate <=> PPi + H+ + CDP-1,2-diisoheptadecanoylglycerol  (cytosol)
   Genes: MAHDIM_12135

12. anteisoheptadecanoyl-phosphatidate cytidylyltransferase, EC 2.7.7.41
   CTP + 1,2-dianteisoheptadecanoyl-sn-glycerol 3-phosphate <=> PPi + H+ + CDP-1,2-dianteisoheptadecanoylglycerol  (cytosol)
   Genes: MAHDIM_12135

13. isotetradecanoyl-phosphatidate cytidylyltransferase, EC 2.7.7.41
   CTP + 1,2-diisotetradecanoyl-sn-glycerol 3-phosphate <=> PPi + H+ + CDP-1,2-diisotetradecanoylglycerol  (cytosol)
   Genes: MAHDIM_12135

14. isopentadecanoyl-phosphatidate cytidylyltransferase, EC 2.7.7.41
   CTP + 1,2-diisopentadecanoyl-sn-glycerol 3-phosphate <=> PPi + H+ + CDP-1,2-diisopentadecanoylglycerol  (cytosol)
   Genes: MAHDIM_12135

15. anteisopentadecanoyl-phosphatidate cytidylyltransferase, EC 2.7.7.41
   CTP + 1,2-dianteisopentadecanoyl-sn-glycerol 3-phosphate <=> PPi + H+ + CDP-1,2-dianteisopentadecanoylglycerol  (cytosol)
   Genes: MAHDIM_12135

16. isohexadecanoyl-phosphatidate cytidylyltransferase, EC 2.7.7.41
   CTP + 1,2-diisohexadecanoyl-sn-glycerol 3-phosphate <=> PPi + H+ + CDP-1,2-diisohexadecanoylglycerol  (cytosol)
   Genes: MAHDIM_12135

17. CDP-2-O-(3'-hydroxy)geranyl-3-O-geranyl-sn-glycerol synthase, EC 2.7.7.41
   CTP + 2-O-(3’-hydroxy)geranyl-3-O-geranyl-sn-glycerol => PPi + CDP-2-O-(3’-hydroxy)geranyl-3-O-geranyl-sn-glycerol  (cytosol)
   Genes: MAHDIM_12135

Genes: MAHDIM_07610, MAHDIM_12135